One subsystem of output_orthofinder_from_HS (PaulineGHG/aucomana), a genome-scale metabolic model of an organism or community that the file does not name: 3 reactions and 3 genes.

reaction | equation | compartment | EC | gene rule | PMID
TDP-4-keto-6-deoxy-D-glucose transaminase | 2-oxoglutarate + dTDP-viosamine <-> L-glutamate + dTDP-4-dehydro-6-deoxy-α-D-glucopyranose | cytosol | - | c4711 | -
glucose-1-phosphate thymidylyltransferase | dTTP + H+ + α-D-glucopyranose 1-phosphate -> dTDP-α-D-glucose + diphosphate | cytosol | - | (c4709) or (c4709) | -
dTDP-glucose 4,6-dehydratase | dTDP-α-D-glucose -> H2O + dTDP-4-dehydro-6-deoxy-α-D-glucopyranose | cytosol | - | c4708 | -

Genes: c4711, c4708, c4709

Subsystem: dTDP-D-desosamine biosynthesis